SRR9220462.asm1 (Gibbons-Lab/2021_microbiome_course_data): Vitamins and Cofactor Biosynthesis
Organism: an organism or community that the file does not name
6 reactions and 3 genes.
The model file names no subsystems; reactions are grouped by the subsystem or pathway that their identifiers have in BiGG, VMH, KEGG or MetaCyc, so a group may be only a fragment of its pathway.

1. Adenosylcobinamide-phosphate synthase (ADCPS1), EC 6.3.1.10
   Adenosyl-cobyric acid + 1-Aminopropan-2-ol + ATP → Adenosyl cobinamide + ADP + H+ + Phosphate  (cytosol)
   Genes: k141_299_45

2. Adenosylcobinamide-phosphate synthase (ADCPS2), EC 6.3.1.10
   Adenosyl-cobyric acid + D-1-Aminopropan-2-ol O-phosphate + ATP → Adenosyl cobinamide phosphate + ADP + H+ + Phosphate  (cytosol)
   Genes: k141_299_45

3. Hydroxymethylpyrimidine kinase (CTP) (HMPK2)
   4-Amino-5-hydroxymethyl-2-methylpyrimidine + CTP → 4-Amino-2-methyl-5-phosphomethylpyrimidine + CDP + H+  (cytosol)
   Genes: k141_22_14

4. Hydroxymethylpyrimidine kinase (UTP) (HMPK3)
   4-Amino-5-hydroxymethyl-2-methylpyrimidine + UTP → 4-Amino-2-methyl-5-phosphomethylpyrimidine + H+ + UDP  (cytosol)
   Genes: k141_22_14

5. Hydroxymethylpyrimidine kinase (GTP) (HMPK4)
   4-Amino-5-hydroxymethyl-2-methylpyrimidine + GTP → 4-Amino-2-methyl-5-phosphomethylpyrimidine + GDP + H+  (cytosol)
   Genes: k141_22_14

6. Phosphopantothenate-cysteine ligase (PPNCL), EC 6.3.2.5
   D-4'-Phosphopantothenate + CTP + L-Cysteine → N-((R)-4-Phosphopantothenoyl)-L-cysteine + CDP + H+ + Phosphate  (cytosol)
   Genes: k141_299_55